One subsystem of Path2Models BMID000000140672, a genome-scale metabolic model of Truepera radiovictrix (strain DSM 17093 / CIP 108686 / LMG 22925 / RQ-24): 2 reactions and 5 genes.
The model assigns no subsystems; reactions are grouped by the KEGG pathway of their KEGG reaction, so a group may be only a fragment of its pathway. Arrows are two-way because the pipeline did not curate directions.

1. L-tyrosine:2-oxoglutarate aminotransferase, EC 2.6.1.1, 2.6.1.5, 2.6.1.57, 2.6.1.9
   2-oxoglutarate + L-tyrosine zwitterion <=> 3-(4-hydroxyphenyl)pyruvate + L-glutamate  (intracellular)
   Genes: Trad_2971 or Trad_0378 or Trad_0439

2. Prephenate:NAD+ oxidoreductase(decarboxylating), EC 1.3.1.12, 1.3.1.43, 1.3.1.52
   prephenate + NAD(+) <=> NADH(2-) + CO(2) + 3-(4-hydroxyphenyl)pyruvate  (intracellular)
   Genes: Trad_2766 or MetaCyc_GH4M_2817_MONOMER

Genes: Trad_2971, Trad_0378, Trad_0439, Trad_2766, MetaCyc_GH4M_2817_MONOMER

Subsystem: Novobiocin biosynthesis